Porphyrin and chlorophyll metabolism in an organism or community that the file does not name
Subsystem of bin26.fa_assembly.RAST.mdl (vicru93/Community-scale-metabolic-modelling-in-AD), a genome-scale metabolic model of an organism or community that the file does not name. It holds 21 reactions and 14 genes.
The model file names no subsystems; reactions are grouped by the subsystem or pathway that their identifiers have in BiGG, VMH, KEGG or MetaCyc, so a group may be only a fragment of its pathway.

1. ATP:cob(I)yrinic acid-a,c-diamide Cobeta-adenosyltransferase, EC 2.5.1.17
   ATP + H+ + Cob(I)yrinate diamide -> Triphosphate + Adenosyl cobyrinate diamide  (cytosol)
   Genes: bin26.fa_assembly.RAST.CDS.1144_mRNA and bin26.fa_assembly.RAST.CDS.1144

2. [c0], EC 2.5.1.17
   2 ATP + Reduced-Flavoproteins + 2 Cbi(II) <-> 3 H+ + 2 Triphosphate + 2 Adenosyl cobinamide + Oxidized-Flavoproteins  (cytosol)
   Genes: bin26.fa_assembly.RAST.CDS.1144_mRNA and bin26.fa_assembly.RAST.CDS.1144

3. ATP:cob(I)alamin Co-beta-adenosyltransferase, EC 2.5.1.17
   ATP + Cbl <-> Calomide + Triphosphate  (cytosol)
   Genes: bin26.fa_assembly.RAST.CDS.1144_mRNA and bin26.fa_assembly.RAST.CDS.1144

4. Adenosylcobalamin 5'-phosphate synthase, EC 2.7.8.26
   alpha-Ribazole + Adenosylcobinamide-GDP <-> H+ + GMP + Calomide  (cytosol)
   Genes: bin26.fa_assembly.RAST.CDS.1235_mRNA and bin26.fa_assembly.RAST.CDS.1235

5. Adenosyl cobinamide kinase, EC 2.7.1.156
   ATP + Adenosyl cobinamide -> ADP + H+ + Adenosyl cobinamide phosphate  (cytosol)

6. Adenosyl cobinamide phosphate guanyltransferase, EC 2.7.7.62
   GTP + Adenosyl cobinamide phosphate -> PPi + H+ + Adenosylcobinamide-GDP  (cytosol)
   Genes: bin26.fa_assembly.RAST.CDS.1236_mRNA and bin26.fa_assembly.RAST.CDS.1236

7. L-threonine-O-3-phosphate carboxy-lyase, EC 4.1.1.81
   H+ + L-Threonine phosphate -> CO2 + (R)-1-Aminopropan-2-yl phosphate  (cytosol)
   Genes: bin26.fa_assembly.RAST.CDS.1046_mRNA and bin26.fa_assembly.RAST.CDS.1046

8. adenosylcobyric acid:(R)-1-aminopropan-2-yl phosphate ligase, EC 6.3.1.10
   ATP + (R)-1-Aminopropan-2-yl phosphate + Adenosylcobyric acid -> ADP + Phosphate + H+ + Adenosyl cobinamide phosphate  (cytosol)
   Genes: bin26.fa_assembly.RAST.CDS.1047 and bin26.fa_assembly.RAST.CDS.1047_mRNA

9. ATP:cobinamide Cobeta-adenosyltransferase, EC 2.5.1.17
   ATP + H+ + Cobinamide -> Triphosphate + Adenosyl cobinamide  (cytosol)
   Genes: bin26.fa_assembly.RAST.CDS.1144_mRNA and bin26.fa_assembly.RAST.CDS.1144

10. Nicotinate-nucleotide:dimethylbenzimidazole phospho-D-ribosyltransferase, EC 2.4.2.21
   Nicotinate ribonucleotide + Dimethylbenzimidazole <-> H+ + Niacin + alpha-Ribazole 5'-phosphate  (cytosol)
   Genes: bin26.fa_assembly.RAST.CDS.1237_mRNA and bin26.fa_assembly.RAST.CDS.1049_mRNA and bin26.fa_assembly.RAST.CDS.1237 and bin26.fa_assembly.RAST.CDS.1049

11. alpha-ribazole 5-phosphate phosphatase, EC 3.1.3.73
   H2O + alpha-Ribazole 5'-phosphate -> Phosphate + alpha-Ribazole  (cytosol)

12. adenosylcobyric acid:(R)-1-aminopropan-2-ol ligase (ADP-forming), EC 6.3.1.10
   ATP + 1-Aminopropan-2-ol + Adenosylcobyric acid -> ADP + Phosphate + H+ + Adenosyl cobinamide  (cytosol)
   Genes: bin26.fa_assembly.RAST.CDS.1047 and bin26.fa_assembly.RAST.CDS.1047_mRNA

13. 5-aminolevulinate hydro-lyase (adding 5-aminolevulinate and cyclizing; porphobilinogen-forming), EC 4.2.1.24
   2 5-Aminolevulinate -> 2 H2O + H+ + Porphobilinogen  (cytosol)

14. porphobilinogen:(4-[2-carboxyethyl]-3-[carboxymethyl]pyrrol-2-yl)methyltransferase (hydrolysing), EC 2.5.1.61, 4.3.1.8
   4 Porphobilinogen + H2O -> Hydroxymethylbilane + 4 NH3  (cytosol)

15. Hydroxymethylbilane hydro-lyase(cyclizing), EC 4.2.1.75
   Hydroxymethylbilane -> UroporphyrinogenIII + H2O  (cytosol)

16. S-Adenosyl-L-methionine:uroporphyrin-III C-methyltransferase, EC 2.1.1.107
   2 S-Adenosyl-L-methionine + UroporphyrinogenIII -> 2 S-Adenosyl-homocysteine + H+ + Precorrin 2  (cytosol)

17. S-Adenosyl-L-methionine:uroporphyrin-III C-methyltransferase, EC 1.3.1.76
   Precorrin 2 + NAD -> Sirohydrochlorin + NADH + 2 H+  (cytosol)

18. S-Adenosyl-L-methionine:uroporphyrin-III C-methyltransferase, EC 4.99.1.4
   Sirohydrochlorin + Fe2+ -> 2 H+ + Siroheme  (cytosol)

19. Uroporphyrinogen-III carboxy-lyase, EC 4.1.1.37
   4 H+ + UroporphyrinogenIII -> 4 CO2 + CoproporphyrinogenIII  (cytosol)

20. Coproporphyrinogen:oxygen oxidoreductase(decarboxylating), EC 1.3.3.3
   CoproporphyrinogenIII + O2 + 2 H+ -> 2 H2O + 2 CO2 + ProtoporphyrinogenIX  (cytosol)

21. protoheme ferro-lyase (protoporphyrin-forming), EC 4.99.1.1
   Protoporphyrin + Fe2+ -> Heme + 2 H+  (cytosol)

Genes: bin26.fa_assembly.RAST.CDS.1047, bin26.fa_assembly.RAST.CDS.1047_mRNA, bin26.fa_assembly.RAST.CDS.1144_mRNA, bin26.fa_assembly.RAST.CDS.1144, bin26.fa_assembly.RAST.CDS.1046_mRNA, bin26.fa_assembly.RAST.CDS.1046, bin26.fa_assembly.RAST.CDS.1236_mRNA, bin26.fa_assembly.RAST.CDS.1236, bin26.fa_assembly.RAST.CDS.1235_mRNA, bin26.fa_assembly.RAST.CDS.1235, bin26.fa_assembly.RAST.CDS.1237_mRNA, bin26.fa_assembly.RAST.CDS.1049_mRNA, bin26.fa_assembly.RAST.CDS.1237, bin26.fa_assembly.RAST.CDS.1049